One subsystem of P2_B6 (Mvgnu/glyclact), a genome-scale metabolic model of an organism or community that the file does not name: 5 reactions and 9 genes.
The model file names no subsystems; reactions are grouped by the subsystem or pathway that their identifiers have in BiGG, VMH, KEGG or MetaCyc, so a group may be only a fragment of its pathway.

1. Aminoacetone:oxygen oxidoreductase(deaminating)(flavin-containing), EC 1.4.3.21, 1.4.3.4, 1.4.3.6
   Aminoacetone + H2O + O2 -> Hydrogen peroxide + Methylglyoxal + Ammonium  (cytosol)
   Genes: PPNIJLAK_02926

2. Aldose reductase (methylglyoxal), EC 1.1.1.-
   H+ + Methylglyoxal + Nicotinamide adenine dinucleotide phosphate - reduced -> Acetol cytosol + Nicotinamide adenine dinucleotide phosphate  (cytosol)
   Genes: PPNIJLAK_00104 or PPNIJLAK_00166 or PPNIJLAK_01096 or PPNIJLAK_01448 or PPNIJLAK_01486 or PPNIJLAK_01908

3. Lactoylglutathione lyase, EC 4.4.1.5
   Reduced glutathione + Methylglyoxal -> (R)-S-Lactoylglutathione  (cytosol)
   Genes: PPNIJLAK_03010

4. Hydroxyacylglutathione hydrolase, EC 3.1.2.6
   H2O + (R)-S-Lactoylglutathione -> Reduced glutathione + H+ + D-Lactate  (cytosol)

5. Methylglyoxal synthase, EC 4.2.3.3
   Dihydroxyacetone phosphate -> Methylglyoxal + Phosphate  (cytosol)
   Genes: PPNIJLAK_01494 (can also be spontaneous)

Subsystem: Methylglyoxal Metabolism